The Consensus Genome-Scale Metabolic Model of Yeast (hongzhonglu/digital_cell_course): Nicotinate and nicotinamide metabolism
Organism: Saccharomyces cerevisiae S288C
10 reactions and 14 genes.

1. NAD nucleosidase nuclear (r_0767), EC 3.5.1.-
   H2O + NAD → ADP-ribose + H+ + nicotinamide  (nucleus)
   Genes: SIR2 [YDL042C] or HST4 [YDR191W] or HST1 [YOL068C] or HST3 [YOR025W] or HST2 [YPL015C]
   Evidence: PMID 17482543

2. NADH kinase (r_0771), EC 2.7.1.23, 2.7.1.86
   ATP + NADH → ADP + H+ + NADPH  (cytoplasm)
   Genes: YEF1 [YEL041W] or UTR1 [YJR049C]
   Evidence: PMID 15978040

3. NAPRtase (r_0775), EC 6.3.4.21
   ATP + H+ + nicotinate + PRPP → ADP + diphosphate + nicotinic acid D-ribonucleotide + phosphate  (mitochondrion)
   Genes: NPT1 [YOR209C]

4. nicotinamidase (r_0781), EC 3.5.1.19
   H2O + nicotinamide → ammonium + nicotinate  (cytoplasm)
   Genes: PNC1 [YGL037C]

5. NAPRtase (r_0774), EC 6.3.4.21
   ATP + H+ + nicotinate + PRPP → ADP + diphosphate + nicotinic acid D-ribonucleotide + phosphate  (cytoplasm)
   Genes: NPT1 [YOR209C]

6. nicotinate-nucleotide adenylyltransferase (r_0785), EC 2.7.7.1, 2.7.7.18
   ATP + H+ + nicotinic acid D-ribonucleotide → deamido-NAD(+) + diphosphate  (cytoplasm)
   Genes: NMA2 [YGR010W] or NMA1 [YLR328W]
   Evidence: PMID 15078171

7. NAD synthase (r_0768), EC 6.3.5.1
   ATP + deamido-NAD(+) + H2O + L-glutamine → AMP + diphosphate + H+ + L-glutamate + NAD  (cytoplasm)
   Genes: QNS1 [YHR074W]
   Evidence: PMID 12771147

8. nicotinamide N-methyltransferase (r_0782), EC 2.1.1.-
   nicotinamide + S-adenosyl-L-methionine → 1-methylnicotinamide + S-adenosyl-L-homocysteine  (cytoplasm)
   Genes: NNT1 [YLR285W]
   Evidence: PMID 12736687

9. nicotinate-nucleotide diphosphorylase (carboxylating) (r_0786), EC 2.4.2.19
   2 H+ + PRPP + quinolinate → CO2 + diphosphate + nicotinic acid D-ribonucleotide  (cytoplasm)
   Genes: BNA6 [YFR047C]

10. nicotinate-nucleotide diphosphorylase (carboxylating) (r_0787), EC 2.4.2.19
   2 H+ + PRPP + quinolinate → CO2 + diphosphate + nicotinic acid D-ribonucleotide  (mitochondrion)
   Genes: BNA6 [YFR047C]